Inorganic Ion Transport and Metabolism in Thermotoga neapolitana DSM 4359
Subsystem of KBase model GCF_000018945.1, a genome-scale metabolic model of Thermotoga neapolitana DSM 4359. It holds 6 reactions and 9 genes.
The model file names no subsystems; reactions are grouped by the subsystem or pathway that their identifiers have in BiGG, VMH, KEGG or MetaCyc, so a group may be only a fragment of its pathway.

1. Cadmium-translocating P-type ATPase, EC 3.6.3.3, 3.6.3.46, 3.A.3.-.-
   H2O [cytosol] + ATP [cytosol] + Cd2+ [cytosol] => ADP [cytosol] + Phosphate [cytosol] + H+ [cytosol] + Cd2+ [extracellular space]
   Genes: CTN_RS01735

2. iron (II) transport via ABC system
   H2O [cytosol] + ATP [cytosol] + Fe2+ [extracellular space] => ADP [cytosol] + Phosphate [cytosol] + H+ [cytosol] + Fe2+ [cytosol]
   Genes: CTN_RS03215

3. phosphate-transporting ATPase, EC 3.6.3.27, 3.A.1.7.-, 7.3.2.1
   H2O [cytosol] + ATP [cytosol] + Phosphate [extracellular space] <=> ADP [cytosol] + 2 Phosphate [cytosol] + H+ [cytosol]
   Genes: CTN_RS06565 and CTN_RS06555 and CTN_RS06560 and CTN_RS06550

4. zinc transport via ABC system, EC 3.A.1.15.-, 7.2.2.s
   H2O [cytosol] + ATP [cytosol] + Zn2+ [extracellular space] => ADP [cytosol] + Phosphate [cytosol] + Zn2+ [cytosol] + H+ [cytosol]
   Genes: CTN_RS02840 and CTN_RS02845 and CTN_RS02850

5. ATP phosphohydrolase (ferric-ion-transporting), EC 3.6.3.30, 7.2.2.e
   H2O [cytosol] + ATP [cytosol] + fe3 [extracellular space] => ADP [cytosol] + Phosphate [cytosol] + H+ [cytosol] + fe3 [cytosol]

6. Mercury (Hg+2) ABC transporter
   H2O [cytosol] + ATP [cytosol] + Hg2+ [cytosol] => ADP [cytosol] + Phosphate [cytosol] + H+ [cytosol] + Hg2+ [extracellular space]
   Genes: CTN_RS01735